Pathway: Valine, leucine and isoleucine biosynthesis - Nocardioides sp. Arc9.136
KEGG pathway nocr00290
Organism: Nocardioides sp. Arc9.136 (Prokaryotes > Bacteria > Actinomycetota > Nocardioides)
Derived from the reference map by orthology, which does not show that the pathway is active here.
Class: Metabolism > Amino acid metabolism

Valine/isoleucine biosynthesis, pyruvate => valine / 2-oxobutanoate => isoleucine (module M00019, complete in this genome):
1) Pyruvate => (S)-2-Acetolactate. (S)-2-Acetolactate + CO2 <=> 2 Pyruvate (R00226, EC 2.2.1.6). Catalysed by acetolactate synthase I/II/III large subunit: OSR43_06810; acetolactate synthase I/III small subunit: ilvN (OSR43_06815).
2) (S)-2-Acetolactate <=> 3-Hydroxy-3-methyl-2-oxobutanoic acid (R05071, EC 1.1.1.86). Catalysed by ketol-acid reductoisomerase: ilvC (OSR43_06820).
3) 3-Hydroxy-3-methyl-2-oxobutanoic acid <=> (R)-2,3-Dihydroxy-3-methylbutanoate. (R)-2,3-Dihydroxy-3-methylbutanoate + NADP+ <=> 3-Hydroxy-3-methyl-2-oxobutanoic acid + NADPH + H+ (R04440, EC 1.1.1.86). Catalysed by ketol-acid reductoisomerase: ilvC.
  Alternative to steps 2-3: (S)-2-Acetolactate => (R)-2,3-Dihydroxy-3-methylbutanoate. (R)-2,3-Dihydroxy-3-methylbutanoate + NADP+ <=> (S)-2-Acetolactate + NADPH + H+ (R04439, EC 1.1.1.86). Catalysed by ketol-acid reductoisomerase: ilvC.
4) (R)-2,3-Dihydroxy-3-methylbutanoate => 3-Methyl-2-oxobutanoic acid. (R)-2,3-Dihydroxy-3-methylbutanoate <=> 3-Methyl-2-oxobutanoic acid + H2O (R04441, EC 4.2.1.9). Catalysed by dihydroxy-acid dehydratase: ilvD (OSR43_06790).
5) 3-Methyl-2-oxobutanoic acid => L-Valine. L-Valine + 2-Oxoglutarate <=> 3-Methyl-2-oxobutanoic acid + L-Glutamate (R01214, EC 2.6.1.42). Catalysed by branched-chain amino acid aminotransferase: OSR43_06905, OSR43_12505.
6) New starting compound: 2-Oxobutanoate => (S)-2-Aceto-2-hydroxybutanoate. Pyruvate + 2-Oxobutanoate <=> (S)-2-Aceto-2-hydroxybutanoate + CO2 (R08648, EC 2.2.1.6). Catalysed by acetolactate synthase I/II/III large subunit: OSR43_06810; acetolactate synthase I/III small subunit: ilvN.
7) (S)-2-Aceto-2-hydroxybutanoate <=> (R)-3-Hydroxy-3-methyl-2-oxopentanoate (R05069, EC 1.1.1.86). Catalysed by ketol-acid reductoisomerase: ilvC.
8) (R)-3-Hydroxy-3-methyl-2-oxopentanoate <=> (R)-2,3-Dihydroxy-3-methylpentanoate. (R)-2,3-Dihydroxy-3-methylpentanoate + NADP+ <=> (R)-3-Hydroxy-3-methyl-2-oxopentanoate + NADPH + H+ (R05068, EC 1.1.1.86). Catalysed by ketol-acid reductoisomerase: ilvC.
9) (R)-2,3-Dihydroxy-3-methylpentanoate => (S)-3-Methyl-2-oxopentanoic acid. (R)-2,3-Dihydroxy-3-methylpentanoate <=> (S)-3-Methyl-2-oxopentanoic acid + H2O (R05070, EC 4.2.1.9). Catalysed by dihydroxy-acid dehydratase: ilvD.
10) (S)-3-Methyl-2-oxopentanoic acid => L-Isoleucine. L-Isoleucine + 2-Oxoglutarate <=> (S)-3-Methyl-2-oxopentanoic acid + L-Glutamate (R02199, EC 2.6.1.42). Catalysed by branched-chain amino acid aminotransferase: OSR43_06905, OSR43_12505.

Leucine biosynthesis, 2-oxoisovalerate => 2-oxoisocaproate (module M00432, complete in this genome):
1) 3-Methyl-2-oxobutanoic acid + Acetyl-CoA => alpha-Isopropylmalate. alpha-Isopropylmalate + CoA <=> Acetyl-CoA + 3-Methyl-2-oxobutanoic acid + H2O (R01213, EC 2.3.3.13). Catalysed by 2-isopropylmalate synthase: cimA (OSR43_06940), leuA (OSR43_14370).
2) alpha-Isopropylmalate <=> (2R,3S)-3-Isopropylmalate. alpha-Isopropylmalate <=> 2-Isopropylmaleate + H2O (R03968, EC 4.2.1.33). Catalysed by 3-isopropylmalate/(R)-2-methylmalate dehydratase large subunit: leuC (OSR43_07110); 3-isopropylmalate/(R)-2-methylmalate dehydratase small subunit: leuD (OSR43_07115). Then: (2R,3S)-3-Isopropylmalate <=> 2-Isopropylmaleate + H2O (R04001, EC 4.2.1.33). Catalysed by 3-isopropylmalate/(R)-2-methylmalate dehydratase large subunit: leuC; 3-isopropylmalate/(R)-2-methylmalate dehydratase small subunit: leuD.
3) (2R,3S)-3-Isopropylmalate => 4-Methyl-2-oxopentanoate. (2R,3S)-3-Isopropylmalate + NAD+ <=> (2S)-2-Isopropyl-3-oxosuccinate + NADH + H+ (R04426, EC 1.1.1.85). Catalysed by 3-isopropylmalate dehydrogenase: OSR43_06900. Then: 4-Methyl-2-oxopentanoate + CO2 <=> (2S)-2-Isopropyl-3-oxosuccinate (R01652). Non-enzymatic.

Isoleucine biosynthesis, pyruvate => 2-oxobutanoate (module M00535, partly present):
1) Pyruvate => (R)-2-Methylmalate. Reaction R07399. No gene is listed for this step.
2) (R)-2-Methylmalate => 2-Methylmaleate. (R)-2-Methylmalate <=> 2-Methylmaleate + H2O (R03896, EC 4.2.1.35). Catalysed by 3-isopropylmalate/(R)-2-methylmalate dehydratase large subunit: leuC; 3-isopropylmalate/(R)-2-methylmalate dehydratase small subunit: leuD.
3) 2-Methylmaleate => D-erythro-3-Methylmalate. 2-Methylmaleate + H2O <=> D-erythro-3-Methylmalate (R03898, EC 4.2.1.35). Catalysed by 3-isopropylmalate/(R)-2-methylmalate dehydratase large subunit: leuC; 3-isopropylmalate/(R)-2-methylmalate dehydratase small subunit: leuD.
4) D-erythro-3-Methylmalate => 2-Oxobutanoate. 2-Oxobutanoate + CO2 + NADH + H+ <=> D-erythro-3-Methylmalate + NAD+ (R00994, EC 1.1.1.85). Catalysed by 3-isopropylmalate dehydrogenase: OSR43_06900.

Further reactions:
  L-Threonine => 2-Oxobutanoate. L-Threonine <=> 2-Oxobutanoate + Ammonia (R00996, EC 4.3.1.19). Catalysed by threonine dehydratase: ilvA (OSR43_02415), ilvA (OSR43_04785).
  3-Methyl-2-oxobutanoic acid <=> L-Valine. L-Valine + Pyruvate <=> 3-Methyl-2-oxobutanoic acid + L-Alanine (R01215, EC 2.6.1.66). Catalysed by alanine-synthesizing transaminase: OSR43_21275.
  L-Leucine <=> 4-Methyl-2-oxopentanoate. L-Leucine + 2-Oxoglutarate <=> 4-Methyl-2-oxopentanoate + L-Glutamate (R01090, EC 2.6.1.42). Catalysed by branched-chain amino acid aminotransferase: OSR43_06905, OSR43_12505.

Compounds on the reference map, across all species:
Pyruvate; Acetyl-CoA; 2-Oxobutanoate; L-Leucine; 3-Methyl-2-oxobutanoic acid; L-Valine; L-Threonine; 4-Methyl-2-oxopentanoate; L-Isoleucine; (S)-3-Methyl-2-oxopentanoic acid; 2-Methylmaleate; alpha-Isopropylmalate; (R)-2-Methylmalate; 2-Isopropylmaleate; 3-Hydroxy-3-methyl-2-oxobutanoic acid; (2S)-2-Isopropyl-3-oxosuccinate; (R)-2,3-Dihydroxy-3-methylbutanoate; (2R,3S)-3-Isopropylmalate; (S)-2-Aceto-2-hydroxybutanoate; (R)-2,3-Dihydroxy-3-methylpentanoate; (S)-2-Acetolactate; D-erythro-3-Methylmalate; (R)-3-Hydroxy-3-methyl-2-oxopentanoate

Modules complete in this genome:
  Valine/isoleucine biosynthesis, pyruvate => valine / 2-oxobutanoate => isoleucine (M00019)
  Isoleucine biosynthesis, threonine => 2-oxobutanoate => isoleucine (M00570)
  Leucine biosynthesis, 2-oxoisovalerate => 2-oxoisocaproate (M00432)

Related pathways:
  Glycine, serine and threonine metabolism; Valine, leucine and isoleucine degradation; Pyruvate metabolism
